A KEGG organism pathway
Organism: Ochrobactrum sp. BTU1 (Prokaryotes > Bacteria > Alphaproteobacteria > Ochrobactrum)
The steps and any description are KEGG's general ones. This genome's genes are matched to them by orthology.
Only part of this genome's gene assignments is listed here.

## Reactions
- Nitrite => Nitric oxide. Nitric oxide + H2O + Ferricytochrome c <=> Nitrite + Ferrocytochrome c + H+ (R00783, EC 1.7.2.1). Catalysed by nitrite reductase (NO-forming): nirK (KMS41_18790).
- Nitrite => Nitric oxide. Nitric oxide + H2O + Oxidized azurin <=> Nitrite + Reduced azurin + H+ (R00785, EC 1.7.2.1). Catalysed by nitrite reductase (NO-forming): nirK.
- Nitrate <=> Nitrite. Nitrite + Acceptor + H2O <=> Nitrate + Reduced acceptor (R00798, EC 1.7.99.-). Catalysed by nitrate reductase / nitrite oxidoreductase, beta subunit: narH (KMS41_18705); nitrate reductase gamma subunit: narI (KMS41_18695).
- Nitrate => Nitrite. Nitrate + Hydroquinone <=> Nitrite + Quinone + H2O (R09497, EC 1.7.5.1). Catalysed by nitrate reductase / nitrite oxidoreductase, beta subunit: narH; nitrate reductase gamma subunit: narI.
- Ammonia => L-Glutamine. ATP + L-Glutamate + Ammonia <=> ADP + Orthophosphate + L-Glutamine (R00253, EC 6.3.1.2). Catalysed by glutamine synthetase: KMS41_13225, KMS41_26310.
- L-Glutamate <=> Ammonia. L-Glutamate + NADP+ + H2O <=> 2-Oxoglutarate + Ammonia + NADPH + H+ (R00248, EC 1.4.1.13). Catalysed by glutamate synthase (NADPH) large chain: gltB (KMS41_12300).
- L-Glutamine => L-Glutamate. 2 L-Glutamate + NADP+ <=> L-Glutamine + 2-Oxoglutarate + NADPH + H+ (R00114, EC 1.4.1.13). Catalysed by glutamate synthase (NADPH) large chain: gltB.
- CO2 => HCO3-. HCO3- + H+ <=> CO2 + H2O (R10092, EC 4.2.1.1). Catalysed by carbonic anhydrase: can (KMS41_18765).

This pathway is Nitrogen metabolism - Ochrobactrum sp. BTU1.
KEGG pathway occ00910
Class: Metabolism > Energy metabolism
